Fatty acid oxidation in Acinetobacter baumannii TYTH 1
Subsystem of AGORA2 Acinetobacter baumannii TYTH 1, a genome-scale metabolic model of Acinetobacter baumannii TYTH 1, version 2.01. It holds 8 reactions and 11 genes.

- Acetyl-CoA + Butanoyl-CoA <-> 3-Oxohexanoyl-CoA + CoA in the cytosol. acetyl-CoA C-acyltransferase (butanoyl-CoA) (r) (EC 2.3.1.16), encoded by (M3Q_RS02860 or M3Q_RS16890 or M3Q_RS10725 or M3Q_RS12650 or M3Q_RS16845) or (M3Q_RS11880 or M3Q_RS16845 or M3Q_RS12650 or M3Q_RS11685 or M3Q_RS08875 or M3Q_RS10725 or M3Q_RS16890 or M3Q_RS02860).
- Acetyl-CoA + Hexanoyl-CoA (n-C6:0CoA) <-> 3-Oxooctanoyl-CoA + CoA in the cytosol. acetyl-CoA C-acyltransferase (hexanoyl-CoA) (r) (EC 2.3.1.16), encoded by M3Q_RS12650 or M3Q_RS16845 or M3Q_RS16890 or M3Q_RS02860 or M3Q_RS10725.
- Acetyl-CoA + Octanoyl-CoA (n-C8:0CoA) <-> 3-Oxodecanoyl-CoA + CoA in the cytosol. acetyl-CoA C-acyltransferase (octanoyl-CoA) (r) (EC 2.3.1.16), encoded by M3Q_RS16845 or M3Q_RS12650 or M3Q_RS10725 or M3Q_RS02860 or M3Q_RS16890.
- Acetyl-CoA + Decanoyl-CoA (n-C10:0CoA) <-> 3-Oxododecanoyl-CoA + CoA in the cytosol. acetyl-CoA C-acyltransferase (decanoyl-CoA) (r) (EC 2.3.1.16), encoded by M3Q_RS16890 or M3Q_RS02860 or M3Q_RS10725 or M3Q_RS12650 or M3Q_RS16845.
- Acetyl-CoA + Dodecanoyl-CoA (n-C12:0CoA) <-> 3-Oxotetradecanoyl-CoA + CoA in the cytosol. acetyl-CoA C-acyltransferase (dodecanoyl-CoA) (r) (EC 2.3.1.16), encoded by M3Q_RS10725 or M3Q_RS02860 or M3Q_RS16890 or M3Q_RS16845 or M3Q_RS12650.
- Acetyl-CoA + Tetradecanoyl-CoA (n-C14:0CoA) <-> 3-oxopalmitoyl-CoA(4-) + CoA in the cytosol. acetyl-CoA C-acyltransferase (tetradecanoyl-CoA) (r) (EC 2.3.1.16), encoded by M3Q_RS16845 or M3Q_RS12650 or M3Q_RS10725 or M3Q_RS16890 or M3Q_RS02860.
- acyl carrier protein + Acetyl-CoA <-> Acetyl-ACP + CoA in the cytosol. Acetyl Coenzyme A Acp Transacylase (EC 2.3.1.38), encoded by M3Q_RS07955 and unknown gene.
- acyl carrier protein + Malonyl-CoA <-> CoA + Malonyl-[acyl-carrier protein] in the cytosol. Malonyl Coenzyme A-Acp Transacylase (EC 2.3.1.85), encoded by M3Q_RS09245 or M3Q_RS05220.